One subsystem of Lactobacillus plantarum 2025 (Tjmoutinho/Lactobacillus), a genome-scale metabolic model of Lactiplantibacillus plantarum 2025: 10 reactions and 10 genes.
The model file names no subsystems; reactions are grouped by the subsystem or pathway that their identifiers have in BiGG, VMH, KEGG or MetaCyc, so a group may be only a fragment of its pathway.

- Dihydroneopterin ⇌ Glycolaldehyde + 6-hydroxymethyl dihydropterin in the cytosol. 2-amino-4-hydroxy-6-(D-erythro-1,2,3-trihydroxypropyl)-7,8-dihydropteridine glycolaldehyde-lyase (EC 4.1.2.25), encoded by 1385856_._3_._peg_._2680.
- ATP + 6-hydroxymethyl dihydropterin ⇌ AMP + H+ + 2-Amino-4-hydroxy-6-hydroxymethyl-7-8-dihydropteridinediphosphate in the cytosol. ATP:2-amino-4-hydroxy-6-hydroxymethyl-7,8-dihydropteridine 6'-pyrophosphotransferase (EC 2.7.6.3), encoded by 1385856_._3_._peg_._2678.
- ABEE + 2-Amino-4-hydroxy-6-hydroxymethyl-7-8-dihydropteridinediphosphate → PPi + H+ + Dihydropteroate in the cytosol. 2-amino-4-hydroxy-6-hydroxymethyl-7,8-dihydropteridine-diphosphate:4-aminobenzoate 2-amino-4-hydroxydihydropteridine-6-methenyltransferase (EC 2.5.1.15), encoded by 1385856_._3_._peg_._2673 or 1385856_._3_._peg_._3128.
- ABEE + 6-hydroxymethyl dihydropterin ⇌ H2O + Dihydropteroate in the cytosol. 2-amino-4-hydroxy-6-hydroxymethyl-7,8-dihydropteridine:4-aminobenzoate 2-amino-4-hydroxydihydropteridine-6-methenyltransferase (EC 2.5.1.15), encoded by 1385856_._3_._peg_._2673 or 1385856_._3_._peg_._3128.
- ATP + L-Glutamate + Dihydropteroate → ADP + Phosphate + H+ + Dihydrofolate in the cytosol. 7,8-dihydropteroate:L-glutamate ligase (ADP-forming) (EC 6.3.2.12, 6.3.2.17), encoded by (1385856_._3_._peg_._3000 or 1385856_._3_._peg_._3001) and (1385856_._3_._peg_._3000 or 1385856_._3_._peg_._3001).
- H2O + GTP → Formamidopyrimidine nucleoside triphosphate in the cytosol. GTP 8,9-hydrolase (EC 3.5.4.16), encoded by 1385856_._3_._peg_._2677 or (1385856_._3_._peg_._2768 or 1385856_._3_._peg_._2769 or 1385856_._3_._peg_._2770).
- H2O + Formamidopyrimidine nucleoside triphosphate ⇌ Formate + H+ + 2,5-Diaminopyrimidine nucleoside triphosphate in the cytosol. formamidopyrimidine nucleoside triphosphate amidohydrolase (EC 3.5.4.16), encoded by 1385856_._3_._peg_._2677 or (1385856_._3_._peg_._2768 or 1385856_._3_._peg_._2769 or 1385856_._3_._peg_._2770).
- 2,5-Diaminopyrimidine nucleoside triphosphate ⇌ 2,5-Diamino-6-(5'-triphosphoryl-3',4'-trihydroxy-2'-oxopentyl)- amino-4-oxopyrimidine in the cytosol. 2,5-Diaminopyrimidine nucleoside triphosphate mutase (EC 3.5.4.16), encoded by 1385856_._3_._peg_._2677 or (1385856_._3_._peg_._2768 or 1385856_._3_._peg_._2769 or 1385856_._3_._peg_._2770).
- 2,5-Diamino-6-(5'-triphosphoryl-3',4'-trihydroxy-2'-oxopentyl)- amino-4-oxopyrimidine → H2O + 7,8-Dihydroneopterin 3'-triphosphate in the cytosol. 2-Amino-4-hydroxy-6-(erythro-1,2,3-trihydroxypropyl) dihydropteridine triphosphate hydrolase (EC 3.5.4.16), encoded by 1385856_._3_._peg_._2677 or (1385856_._3_._peg_._2768 or 1385856_._3_._peg_._2769 or 1385856_._3_._peg_._2770).
- ATP + L-Glutamate + Tetrahydrofolate → ADP + Phosphate + H+ + THF-L-glutamate in the cytosol. Tetrahydrofolate:L-glutamate gamma-ligase (ADP-forming) (EC 6.3.2.17), encoded by (1385856_._3_._peg_._3000 or 1385856_._3_._peg_._3001) and (1385856_._3_._peg_._3000 or 1385856_._3_._peg_._3001).

Subsystem: Folate biosynthesis